A KEGG organism pathway
Organism: Blochmannia endosymbiont of Polyrhachis (Hedomyrma) turneri 675 (Prokaryotes > Bacteria > Enterobacteria > Blochmanniella)
The steps and any description are KEGG's general ones. This genome's genes are matched to them by orthology.

Reactions
5-Amino-6-(5'-phospho-D-ribitylamino)uracil => 5-Amino-6-(1-D-ribitylamino)uracil. 5-Amino-6-(5'-phospho-D-ribitylamino)uracil + H2O <=> 5-Amino-6-(1-D-ribitylamino)uracil + Orthophosphate (R07280, EC 3.1.3.104). Catalysed by FMN hydrolase / 5-amino-6-(5-phospho-D-ribitylamino)uracil phosphatase: yigB (BTURN675_577).
Riboflavin => FMN. ATP + Riboflavin <=> ADP + FMN (R00549, EC 2.7.1.26). Catalysed by riboflavin kinase / FMN adenylyltransferase: ribF (BTURN675_112).
FMN => FAD. ATP + FMN <=> Diphosphate + FAD (R00161, EC 2.7.7.2). Catalysed by riboflavin kinase / FMN adenylyltransferase: ribF.
FMN => Riboflavin. FMN + H2O <=> Riboflavin + Orthophosphate (R00548, EC 3.1.3.102). Catalysed by FMN hydrolase / 5-amino-6-(5-phospho-D-ribitylamino)uracil phosphatase: yigB.
Dimethylallyl phosphate + Reduced FMN => Prenylated FMNH2. Dimethylallyl phosphate + Reduced FMN <=> Prenylated FMNH2 + Orthophosphate (R11225, EC 2.5.1.129). Catalysed by flavin prenyltransferase: ubiX (BTURN675_366).

This pathway is Riboflavin metabolism - Blochmannia endosymbiont of Polyrhachis (Hedomyrma) turneri 675.
KEGG pathway bed00740
Class: Metabolism > Metabolism of cofactors and vitamins
